One subsystem of E. coli iJR904 (bioasp/meneco-pp), a genome-scale metabolic model of an organism or community that the file does not name: 160 reactions.
The model file names no subsystems; reactions are grouped by the subsystem or pathway that their identifiers have in BiGG, VMH, KEGG or MetaCyc, so a group may be only a fragment of its pathway.

1. 4-Hydroxy-L-threonine synthase, EC 4.2.3, 4.2.3.1
   H2O + O-Phospho-4-hydroxy-L-threonine -> 4-Hydroxy-L-threonine + Phosphate  (cytosol)

2. Acyl-carrier protein synthase, EC 2.7.8.7
   Apoprotein + Coenzyme A -> H+ + ACP + Adenosine 3',5'-bisphosphate  (cytosol)

3. 4-amino-4-deoxychorismate synthase, EC 2.6.1.85
   Chorismate + gln-L -> glu-L + 4-amino-4-deoxychorismate  (cytosol)

4. 4-aminobenzoate synthase, EC 4.1.3.38
   4-amino-4-deoxychorismate -> Pyruvate + H+ + 4-Aminobenzoate  (cytosol)

5. Dihydropteroate synthase, EC 2.5.1.15
   4-Aminobenzoate + 6-hydroxymethyl-dihydropterin pyrophosphate -> Diphosphate + Dihydropteroate  (cytosol)

6. Dihydrofolate synthase, EC 6.3.2.12, 6.3.2.17
   ATP C10H12N5O13P3 + Dihydropteroate + glu-L -> ADP C10H12N5O10P2 + H+ + 7,8-Dihydrofolate + Phosphate  (cytosol)

7. Dihydrofolate reductase, EC 1.5.1.3
   7,8-Dihydrofolate + H+ + Nicotinamide adenine dinucleotide phosphate - reduced <-> Nicotinamide adenine dinucleotide phosphate + 5,6,7,8-Tetrahydrofolate  (cytosol)

8. Glutamyl-tRNA synthetase, EC 6.1.1, 6.1.1.17, 6.1.1.24
   ATP C10H12N5O13P3 + glu-L + TRNA (Glu) -> Diphosphate + AMP C10H12N5O7P + L-Glutamyl-tRNA(Glu)  (cytosol)

9. 4-amino-2-methyl-5-phosphomethylpyrimidine synthetase
   5-amino-1-(5-phospho-D-ribosyl)imidazole + H2O + Nicotinamide adenine dinucleotide -> 3 H+ + 4-Amino-2-methyl-5-phosphomethylpyrimidine + 2 Formate + Nicotinamide adenine dinucleotide - reduced  (cytosol)

10. Phosphomethylpyrimidine kinase, EC 2.7.4.7
   4-Amino-2-methyl-5-phosphomethylpyrimidine + ATP C10H12N5O13P3 -> ADP C10H12N5O10P2 + 2-Methyl-4-amino-5-hydroxymethylpyrimidine diphosphate  (cytosol)

11. 2-Methyl-4-amino-5-hydroxymethylpyrimidine diphosphatase
   2-Methyl-4-amino-5-hydroxymethylpyrimidine diphosphate + H2O -> H+ + 4-Amino-2-methyl-5-phosphomethylpyrimidine + Phosphate  (cytosol)

12. Thiamine-phosphate diphosphorylase, EC 2.5.1.3
   2-Methyl-4-amino-5-hydroxymethylpyrimidine diphosphate + 4-Methyl-5-(2-phosphoethyl)-thiazole + H+ -> Thiamin monophosphate + Diphosphate  (cytosol)

13. Thiamine-phosphate kinase, EC 2.7.4.16
   ATP C10H12N5O13P3 + Thiamin monophosphate -> ADP C10H12N5O10P2 + Thiamine diphosphate  (cytosol)

14. ThDP adenylyl transferase, EC 2.7.7
   ADP C10H12N5O10P2 + H+ + Thiamine diphosphate -> Adenosine thiamine triphosphate + Phosphate  (cytosol)

15. L-aspartate oxidase
   asp-L + Ubiquinone-8 -> H+ + Iminoaspartate + Ubiquinol-8  (cytosol)

16. Quinolinate synthase, EC 2.5.1.72
   Dihydroxyacetone phosphate + Iminoaspartate -> 2 H2O + Quinolinate + Phosphate  (cytosol)

17. Nicotinate-nucleotide diphosphorylase (carboxylating), EC 2.4.2.19
   2 H+ + 5-Phospho-alpha-D-ribose 1-diphosphate + Quinolinate -> CO2 + Diphosphate + Nicotinate D-ribonucleotide  (cytosol)

18. Nicotinate-nucleotide dimethylbenzimidazole phosphoribosyltransferase, EC 2.4.2.21
   5,6-Dimethylbenzimidazole + Nicotinate D-ribonucleotide -> H+ + Nicotinate + N1-(5-Phospho-alpha-D-ribosyl)-5,6-dimethylbenzimidazole  (cytosol)

19. Alpha-ribazole 5-phosphate phosphatase, EC 3.1.3.73
   N1-(5-Phospho-alpha-D-ribosyl)-5,6-dimethylbenzimidazole + H2O -> N1-(alpha-D-ribosyl)-5,6-dimethylbenzimidazole + Phosphate  (cytosol)

20. Adenosylcobalamin 5'-phosphate synthase, EC 2.7.8.26
   Adenosine-GDP-cobinamide + N1-(alpha-D-ribosyl)-5,6-dimethylbenzimidazole -> H+ + GMP C10H12N5O8P + Adenosylcobalamin  (cytosol)

21. Cob(I)alamin adenosyltransferase, EC 2.5.1.17
   ATP C10H12N5O13P3 + Cob(I)alamin + H+ <-> Adenosylcobalamin + Inorganic triphosphate  (cytosol)

22. Cobinamide adenyltransferase, EC 2.5.1.17
   ATP C10H12N5O13P3 + Cobinamide + H+ <-> Adenosyl cobinamide + Inorganic triphosphate  (cytosol)

23. Adenosyl cobinamide kinase, EC 2.7.1.156
   Adenosyl cobinamide + ATP C10H12N5O13P3 -> ADP C10H12N5O10P2 + H+ + Adenosyl cobinamide phosphate  (cytosol)

24. Adenosyl cobinamide phosphate guanyltransferase, EC 2.7.7.62
   Adenosyl cobinamide phosphate + GTP C10H12N5O14P3 + H+ -> Adenosine-GDP-cobinamide + Diphosphate  (cytosol)

25. Nicotinic acid mononucleotide pyrophosphorylase, EC 6.3.4.21
   ATP C10H12N5O13P3 + H2O + Nicotinate + 5-Phospho-alpha-D-ribose 1-diphosphate -> ADP C10H12N5O10P2 + Diphosphate + Phosphate + Nicotinate D-ribonucleotide  (cytosol)

26. L-aspartate oxidase
   asp-L + Menaquinone 8 -> H+ + Menaquinol 8 + Iminoaspartate  (cytosol)

27. L-aspartate oxidase, EC 1.4.3.16
   asp-L + O2 -> Hydrogen peroxide + H+ + Iminoaspartate  (cytosol)

28. Bis-molybdopterin guanine dinucleotide synthase (single GDP)
   Bis-molybdenum cofactor + GTP C10H12N5O14P3 + H+ -> Bis-molybdopterin mono-guanine dinucleotide + Diphosphate  (cytosol)

29. Bis-molybdopterin guanine dinucleotide synthase
   Bis-molybdopterin mono-guanine dinucleotide + GTP C10H12N5O14P3 + H+ -> Bis-molybdopterin guanine dinucleotide + Diphosphate  (cytosol)

30. 7-deaza-7-carboxyguanine synthase, EC 4.3.99.3
   6-carboxy-5,6,7,8-tetrahydropterin + H+ -> 7-deaza-7-carboxyguanine + Ammonium  (cytosol)

31. 7-cyano-7-carbaguanine synthase, EC 6.3.4.20
   ATP C10H12N5O13P3 + 7-deaza-7-carboxyguanine + Ammonium -> ADP C10H12N5O10P2 + H+ + 7-cyano-7-carbaguanine + H2O + Phosphate  (cytosol)

32. Chorismate pyruvate lyase, EC 4.1.3.40
   Chorismate -> Pyruvate + 4-Hydroxybenzoate  (cytosol)

33. 3,4-Dihydroxy-2-butanone-4-phosphate synthase, EC 4.1.99.12
   ru5p-D -> H+ + 3,4-dihydroxy-2-butanone 4-phosphate + Formate  (cytosol)

34. Riboflavin synthase, EC 2.5.1.78, 2.5.1.9
   4-(1-D-Ribitylamino)-5-aminouracil + 3,4-dihydroxy-2-butanone 4-phosphate -> 6,7-Dimethyl-8-(1-D-ribityl)lumazine + 2 H2O + Phosphate  (cytosol)

35. 2,3-dihydroxybenzoylserine hydrolase
   2,3-dihydroxybenzoylserine + H2O -> 2,3-Dihydroxybenzoate + ser-L  (cytosol)

36. 2,3-dihydro-2,3-dihydroxybenzoate dehydrogenase, EC 1.3.1.28
   2,3-Dihydro-2,3-dihydroxybenzoate + Nicotinamide adenine dinucleotide <-> H+ + 2,3-Dihydroxybenzoate + Nicotinamide adenine dinucleotide - reduced  (cytosol)

37. 2,3-dihydroxybenzoate adenylate synthase, EC 2.7.7.58
   2,3-Dihydroxybenzoate + ATP C10H12N5O13P3 + H+ -> Diphosphate + (2,3-Dihydroxybenzoyl)adenylate  (cytosol)

38. (L-seryl)adenylate synthase
   ATP C10H12N5O13P3 + H+ + ser-L <-> L-seryl-AMP + Diphosphate  (cytosol)

39. Dihydromonapterin reductase
   Dihydromonapterin + H+ + Nicotinamide adenine dinucleotide phosphate - reduced -> Nicotinamide adenine dinucleotide phosphate + Tetrahydromonapterin  (cytosol)

40. Dephospho-CoA kinase, EC 2.7.1.24
   ATP C10H12N5O13P3 + Dephospho-CoA -> ADP C10H12N5O10P2 + H+ + Coenzyme A  (cytosol)

41. 2-dehydropantoate 2-reductase, EC 1.1.1.169
   2-Dehydropantoate + H+ + Nicotinamide adenine dinucleotide phosphate - reduced -> Nicotinamide adenine dinucleotide phosphate + (R)-Pantoate  (cytosol)

42. Pantothenate synthase, EC 6.3.2.1
   ala-B + ATP C10H12N5O13P3 + (R)-Pantoate -> H+ + Diphosphate + AMP C10H12N5O7P + (R)-Pantothenate  (cytosol)

43. 1-deoxy-D-xylulose reductoisomerase, EC 1.1.1.267
   1-deoxy-D-xylulose 5-phosphate + H+ + Nicotinamide adenine dinucleotide phosphate - reduced -> Nicotinamide adenine dinucleotide phosphate + 2-C-methyl-D-erythritol 4-phosphate  (cytosol)

44. FAD reductase, EC 1.5.1.36, 1.5.1.37, 1.5.1.45
   Flavin adenine dinucleotide oxidized + H+ + Nicotinamide adenine dinucleotide - reduced -> Flavin adenine dinucleotide reduced + Nicotinamide adenine dinucleotide  (cytosol)

45. FAD reductase, EC 1.5.1.30, 1.5.1.45
   Flavin adenine dinucleotide oxidized + H+ + Nicotinamide adenine dinucleotide phosphate - reduced -> Nicotinamide adenine dinucleotide phosphate + Flavin adenine dinucleotide reduced  (cytosol)

46. GDP diphosphokinase, EC 2.7.6.5
   ATP C10H12N5O13P3 + GDP C10H12N5O11P2 -> Guanosine 3',5'-bis(diphosphate) + H+ + AMP C10H12N5O7P  (cytosol)

47. Guanosine-3',5'-bis(diphosphate) 3'-diphosphatase, EC 3.1.7.2
   H2O + Guanosine 3',5'-bis(diphosphate) -> Diphosphate + GDP C10H12N5O11P2  (cytosol)

48. Glutathione hydralase (periplasmic), EC 3.4.19, 3.4.19.13
   Reduced glutathione + H2O -> glu-L + Cys Gly C5H10N2O3S  (periplasm)

49. Glutathione synthetase, EC 6.3.2.3
   ATP C10H12N5O13P3 + Gamma-L-Glutamyl-L-cysteine + Glycine -> Reduced glutathione + ADP C10H12N5O10P2 + H+ + Phosphate  (cytosol)

50. GTP cyclohydrolase I, EC 3.5.4.16
   GTP C10H12N5O14P3 + H2O -> 2-Amino-4-hydroxy-6-(erythro-1,2,3-trihydroxypropyl)dihydropteridine triphosphate + H+ + Formate  (cytosol)

51. Dihydroneopterin triphosphate pyrophosphatase, EC 3.6.1.67
   2-Amino-4-hydroxy-6-(erythro-1,2,3-trihydroxypropyl)dihydropteridine triphosphate + H2O -> Dihydroneopterin monophosphate + H+ + Diphosphate  (cytosol)

52. Dihydroneopterin monophosphate dephosphorylase, EC 3.6.1, 3.6.1.-
   Dihydroneopterin monophosphate + H2O -> Phosphate + Dihydroneopterin  (cytosol)

53. GTP cyclohydrolase II (25drapp), EC 3.5.4.25
   GTP C10H12N5O14P3 + 3 H2O -> 2,5-Diamino-6-(ribosylamino)-4-(3H)-pyrimidinone 5'-phosphate + 2 H+ + Diphosphate + Formate  (cytosol)

54. Diaminohydroxyphosphoribosylaminopryrimidine deaminase (25drapp), EC 3.5.4.26
   2,5-Diamino-6-(ribosylamino)-4-(3H)-pyrimidinone 5'-phosphate + H+ + H2O -> 5-Amino-6-(5'-phosphoribosylamino)uracil + Ammonium  (cytosol)

55. GTP diphosphokinase, EC 2.7.6.5
   ATP C10H12N5O13P3 + GTP C10H12N5O14P3 -> H+ + AMP C10H12N5O7P + Guanosine 3'-diphosphate 5'-triphosphate  (cytosol)

56. Guanosine 3'-diphosphate 5'-triphosphate 3'-diphosphatase, EC 3.1.7.2
   Guanosine 3'-diphosphate 5'-triphosphate + H2O -> Diphosphate + GTP C10H12N5O14P3  (cytosol)

57. Guanosine-5'-triphosphate,3'-diphosphate diphosphatase, EC 3.6.1.11, 3.6.1.40
   Guanosine 3'-diphosphate 5'-triphosphate + H2O -> Guanosine 3',5'-bis(diphosphate) + H+ + Phosphate  (cytosol)

58. Hydroxyethylthiazole kinase, EC 2.7.1.50
   4-Methyl-5-(2-hydroxyethyl)-thiazole + ATP C10H12N5O13P3 -> ADP C10H12N5O10P2 + H+ + 4-Methyl-5-(2-phosphoethyl)-thiazole  (cytosol)

59. Hydroxymethylpyrimidine kinase (ATP), EC 2.7.1.49
   4-Amino-5-hydroxymethyl-2-methylpyrimidine + ATP C10H12N5O13P3 -> ADP C10H12N5O10P2 + H+ + 4-Amino-2-methyl-5-phosphomethylpyrimidine  (cytosol)

60. Isochorismatase, EC 3.3.2.1
   H2O + Isochorismate -> Pyruvate + 2,3-Dihydro-2,3-dihydroxybenzoate  (cytosol)

61. Lipoate-ATP adenylate transferase, EC 2.7.7.63, 6.3.1.20
   ATP C10H12N5O13P3 + Lipoate -> Diphosphate + Lipoyl-AMP  (cytosol)

62. Lipoyl-adenylate protein ligase
   Lipoyl-AMP -> AMP C10H12N5O7P + Lipoate (protein bound)  (cytosol)

63. Lipoyl(octanoyl) transferase
   H+ + Octanoyl-ACP (n-C8:0ACP) -> Octanoate (protein bound) + ACP  (cytosol)

64. Lipoate synthase
   [4Fe-4S] iron-sulfur cluster + 2 S-Adenosyl-L-methionine + H+ + Nicotinamide adenine dinucleotide + Octanoate (protein bound) -> 2 dad-5 + 2 Fe2+ + Lipoate (protein bound) + [2Fe-2S] iron-sulfur cluster + Nicotinamide adenine dinucleotide - reduced + 2 met-L  (cytosol)

65. Biotin synthase
   [2Fe-2S] iron-sulfur cluster + S-Adenosyl-L-methionine + Dethiobiotin -> H+ + Biotin + dad-5 + [2Fe-1S] desulfurated iron-sulfur cluster + met-L  (cytosol)

66. ISC [2Fe-2S] regeneration
   [2Fe-1S] desulfurated iron-sulfur cluster + IscS with bound sulfur + IscU scaffold protein -> 4 H+ + iscu-2fe2s + IscS sulfur acceptor protein  (cytosol)

67. ISC Cysteine desulfuration
   cys-L + IscS sulfur acceptor protein -> ala-L + IscS with bound sulfur  (cytosol)

68. Alanine transaminase
   ala-L + Pyridoxal 5'-phosphate -> Pyruvate + Pyridoxamine 5'-phosphate  (cytosol)

69. Hypothetical enyme, EC 3.1.3.74
   H2O + Pyridoxamine 5'-phosphate -> Pyridoxamine + Phosphate  (cytosol)

70. Pyridoxamine kinase, EC 2.7.1.35
   ATP C10H12N5O13P3 + Pyridoxamine -> Pyridoxamine 5'-phosphate + ADP C10H12N5O10P2 + H+  (cytosol)

71. Pyridoxamine 5'-phosphate oxidase, EC 1.4.3.5
   H2O + O2 + Pyridoxamine 5'-phosphate -> Hydrogen peroxide + Pyridoxal 5'-phosphate + Ammonium  (cytosol)

72. D-alanine transaminase
   ala-D + Pyridoxal 5'-phosphate -> Pyruvate + Pyridoxamine 5'-phosphate  (cytosol)

73. Pyridoxal 5-phosphate phosphatase, EC 3.1.3.74
   H2O + Pyridoxal 5'-phosphate -> Pyridoxal + Phosphate  (cytosol)

74. 8-amino-7-oxononanoate synthase, EC 2.3.1.47
   ala-L + Pimeloyl-[acyl-carrier protein] -> CO2 + ACP + 8-Amino-7-oxononanoate  (cytosol)

75. Adenosylmethionine-8-amino-7-oxononanoate transaminase, EC 2.6.1.62
   8-Amino-7-oxononanoate + S-Adenosyl-L-methionine <-> 7,8-Diaminononanoate + S-Adenosyl-4-methylthio-2-oxobutanoate  (cytosol)

76. Dethiobiotin synthase, EC 6.3.3.3
   ATP C10H12N5O13P3 + CO2 + 7,8-Diaminononanoate -> ADP C10H12N5O10P2 + 3 H+ + Phosphate + Dethiobiotin  (cytosol)

77. ISC [2Fe-2S] Synthesis II
   Flavin adenine dinucleotide reduced + 2 Fe2+ + 2 IscS with bound sulfur + iscu-2fe2s -> 6 H+ + iscu-2fe2s2 + Flavin adenine dinucleotide oxidized + 2 IscS sulfur acceptor protein  (cytosol)

78. ISC [4Fe-4S] Reduction
   Flavin adenine dinucleotide reduced + 2 H+ + iscu-2fe2s2 -> iscu-4fe4s + Flavin adenine dinucleotide oxidized  (cytosol)

79. ISC [4Fe-4S] Transfer
   4 H+ + iscu-4fe4s -> IscU scaffold protein + [4Fe-4S] iron-sulfur cluster  (cytosol)

80. Iron-sulfur cluster damage (peroxide, spontaneous)
   2 [4Fe-4S] iron-sulfur cluster + 2 H+ + Hydrogen peroxide -> 2 Iron (Fe3+) + 2 [3Fe-4S] damaged iron-sulfur cluster + 2 H2O  (cytosol)

81. Iron-sulfur cluster repair
   [3Fe-4S] damaged iron-sulfur cluster + Fe2+ -> [4Fe-4S] iron-sulfur cluster  (cytosol)

82. Fe(III) reduction
   Flavin adenine dinucleotide reduced + 2 Iron (Fe3+) -> 2 H+ + 2 Fe2+ + Flavin adenine dinucleotide oxidized  (cytosol)

83. Ferrochelatase, EC 4.99.1.1
   Fe2+ + Protoporphyrin -> 2 H+ + Protoheme C34H30FeN4O4  (cytosol)

84. Heme O synthase, EC 2.5.1.-
   Farnesyl diphosphate + H2O + Protoheme C34H30FeN4O4 -> Diphosphate + Heme O C49H56FeN4O5  (cytosol)

85. SUF [2Fe-2S] Synthesis
   ATP C10H12N5O13P3 + Flavin adenine dinucleotide reduced + 2 Fe2+ + H2O + SufBCD scaffold complex + 2 SufSE with bound sulfur -> ADP C10H12N5O10P2 + 7 H+ + 2 SufSE sulfur acceptor complex + Phosphate + Flavin adenine dinucleotide oxidized + sufbcd-2fe2s  (cytosol)

86. SUF Cysteine desulfuration
   cys-L + SufSE sulfur acceptor complex -> ala-L + SufSE with bound sulfur  (cytosol)

87. SUF [2Fe-2S] regeneration
   [2Fe-1S] desulfurated iron-sulfur cluster + ATP C10H12N5O13P3 + H2O + SufBCD scaffold complex + SufSE with bound sulfur -> ADP C10H12N5O10P2 + 5 H+ + SufSE sulfur acceptor complex + Phosphate + sufbcd-2fe2s  (cytosol)

88. Sirohydrochlorin ferrochelatase, EC 4.99.1.4
   Fe2+ + Sirohydrochlorin -> 3 H+ + Siroheme C42H36FeN4O16  (cytosol)

89. MoaD sulfuration (nadh, assumed)
   IscS with bound sulfur + MoaD Protein with bound AMP + Nicotinamide adenine dinucleotide - reduced -> Nicotinamide adenine dinucleotide + AMP C10H12N5O7P + MoaD Protein with thiocarboxylate + IscS sulfur acceptor protein  (cytosol)

90. Molybdopterin synthase
   Cyclic pyranopterin monophosphate + Copper + 2 MoaD Protein with thiocarboxylate -> Molybdopterin + 5 H+ + 2 MoaD Protein with carboxylate  (cytosol)

91. Molybdopterin synthase sulfurylase
   ATP C10H12N5O13P3 + H+ + MoaD Protein with carboxylate -> MoaD Protein with bound AMP + Diphosphate  (cytosol)

92. Molybdopterin adenylyltransferase, EC 2.7.7.75
   ATP C10H12N5O13P3 + H+ + Molybdopterin -> Diphosphate + Adenylated molybdopterin  (cytosol)

93. Tungsten bispterin cofactor synthase
   Adenylated molybdopterin + Tungsten binding cofactor -> Tungsten bispterin cofactor + Copper + AMP C10H12N5O7P  (cytosol)

94. Tungsten bispterin guanine dinucleotide synthase (single GDP)
   Tungsten bispterin cofactor + GTP C10H12N5O14P3 + H+ -> Diphosphate + Tungsten bispterin cofactor mono-guanine dinucleotide  (cytosol)

95. Tungsten bispterin guanine dinucleotide synthase
   Tungsten bispterin cofactor mono-guanine dinucleotide + GTP C10H12N5O14P3 + H+ -> Tungsten bispterin cofactor guanine dinucleotide + Diphosphate  (cytosol)

96. Molybdenum cofactor synthase
   2 H+ + Molybdate + Adenylated molybdopterin -> Copper + H2O + AMP C10H12N5O7P + Molybdenum cofactor  (cytosol)

97. Molybdopterin guanine dinucleotide synthase
   GTP C10H12N5O14P3 + H+ + Molybdenum cofactor -> Molybdopterin guanine dinucleotide + Diphosphate  (cytosol)

98. Tungsten pterin cofactor synthase
   2 H+ + Adenylated molybdopterin + Tungstate -> Copper + Tungsten binding cofactor + H2O + AMP C10H12N5O7P  (cytosol)

99. Thiazole phosphate synthesis
   ATP C10H12N5O13P3 + Dehydroglycine + 1-deoxy-D-xylulose 5-phosphate + H+ + IscS with bound sulfur + Nicotinamide adenine dinucleotide phosphate - reduced -> CO2 + Nicotinamide adenine dinucleotide phosphate + 2 H2O + Diphosphate + AMP C10H12N5O7P + 4-Methyl-5-(2-phosphoethyl)-thiazole + IscS sulfur acceptor protein  (cytosol)

100. 5'-deoxyadenosine nuclosidase
   dad-5 + H2O -> 5'-deoxyribose + Adenine  (cytosol)

101. Malonyl-CoA methyltransferase
   S-Adenosyl-L-methionine + Malonyl CoA C24H33N7O19P3S -> Malonyl-CoA methyl ester + S-Adenosyl-L-homocysteine  (cytosol)

102. 2C-methyl-D-erythritol 2,4 cyclodiphosphate dehydratase
   2-C-methyl-D-erythritol 2,4-cyclodiphosphate + 2 Flavodoxin reduced + H+ -> 2 Flavodoxin semi oxidized + H2O + 1-hydroxy-2-methyl-2-(E)-butenyl 4-diphosphate  (cytosol)

103. 1-hydroxy-2-methyl-2-(E)-butenyl 4-diphosphate reductase (dmpp), EC 1.17.1.2
   H+ + 1-hydroxy-2-methyl-2-(E)-butenyl 4-diphosphate + Nicotinamide adenine dinucleotide - reduced -> Dimethylallyl diphosphate + H2O + Nicotinamide adenine dinucleotide  (cytosol)

104. Dimethylallyltranstransferase, EC 2.5.1.1
   Dimethylallyl diphosphate + Isopentenyl diphosphate -> Diphosphate + Geranyl diphosphate  (cytosol)

105. Geranyltranstransferase, EC 2.5.1.10
   Geranyl diphosphate + Isopentenyl diphosphate -> Farnesyl diphosphate + Diphosphate  (cytosol)

106. Octaprenyl pyrophosphate synthase, EC 2.5.1.90
   Farnesyl diphosphate + 5 Isopentenyl diphosphate -> All-trans-Octaprenyl diphosphate + 5 Diphosphate  (cytosol)

107. Undecaprenyl diphosphate synthase, EC 2.5.1, 2.5.1.31, 2.5.1.
   Farnesyl diphosphate + 8 Isopentenyl diphosphate -> Undecaprenyl diphosphate + 8 Diphosphate  (cytosol)

108. Isopentenyl-diphosphate D-isomerase, EC 5.3.3.2
   Isopentenyl diphosphate <-> Dimethylallyl diphosphate  (cytosol)

109. 1-hydroxy-2-methyl-2-(E)-butenyl 4-diphosphate reductase (ipdp), EC 1.17.1.2
   H+ + 1-hydroxy-2-methyl-2-(E)-butenyl 4-diphosphate + Nicotinamide adenine dinucleotide - reduced -> H2O + Isopentenyl diphosphate + Nicotinamide adenine dinucleotide  (cytosol)

110. NAD diphosphatase, EC 3.6.1.22, 3.6.1.9
   H2O + Nicotinamide adenine dinucleotide -> NMN C11H14N2O8P + 2 H+ + AMP C10H12N5O7P  (cytosol)

111. Nicotinamide-nucleotide adenylyltransferase, EC 2.7.7.1, 2.7.7.18
   ATP C10H12N5O13P3 + H+ + NMN C11H14N2O8P -> Diphosphate + Nicotinamide adenine dinucleotide  (cytosol)

112. Nicotinamide-nucleotide amidase, EC 3.5.1.42
   H2O + NMN C11H14N2O8P -> Ammonium + Nicotinate D-ribonucleotide  (cytosol)

113. NMN nucleosidase, EC 3.2.2.14
   H2O + NMN C11H14N2O8P -> H+ + Alpha-D-Ribose 5-phosphate + Nicotinamide  (cytosol)

114. Nicotinamidase, EC 3.5.1.19
   H2O + Nicotinamide -> Nicotinate + Ammonium  (cytosol)

115. NAD nucleosidase, EC 3.2.2.5, 3.2.2.6, 3.5.1.-
   H2O + Nicotinamide adenine dinucleotide -> H+ + Nicotinamide + ADPribose C15H21N5O14P2  (cytosol)

116. NAD synthase (nh3), EC 6.3.1.5, 6.3.5.1
   ATP C10H12N5O13P3 + Deamino-NAD+ + Ammonium -> H+ + Diphosphate + Nicotinamide adenine dinucleotide + AMP C10H12N5O7P  (cytosol)

117. Octanoate non-lipoylated apo domain ligase
   ATP C10H12N5O13P3 + H+ + Octanoate (n-C8:0) -> Octanoate (protein bound) + Diphosphate + AMP C10H12N5O7P  (cytosol)

118. 3-Oxo-glutaryl-[ACP] methyl ester reductase
   H+ + Nicotinamide adenine dinucleotide phosphate - reduced + 3-Oxo-glutaryl-[acyl-carrier protein] methyl ester -> Nicotinamide adenine dinucleotide phosphate + 3-Hydroxyglutaryl-[acyl-carrier protein] methyl ester  (cytosol)

119. 3-Oxo-glutaryl-[ACP] methyl ester dehydratase, EC 4.2.1.59
   3-Hydroxyglutaryl-[acyl-carrier protein] methyl ester -> H2O + Enoylglutaryl-[acyl-carrier protein] methyl ester  (cytosol)

120. 2-Octaprenyl-3-methyl-6-methoxy-1,4-benzoquinol hydroxylase
   2-Octaprenyl-3-methyl-6-methoxy- 1,4-benzoquinol + 0.5 O2 -> 2-Octaprenyl-3-methyl-5-hydroxy-6-methoxy-1,4-benzoquinol  (cytosol)

121. 2-Octaprenyl-3-methyl-6-methoxy-1,4-benzoquinol hydroxylase (anaerobic)
   2-Octaprenyl-3-methyl-6-methoxy- 1,4-benzoquinol + 2 ATP C10H12N5O13P3 + 3 H2O + Nicotinamide adenine dinucleotide -> 2 ADP C10H12N5O10P2 + 3 H+ + 2-Octaprenyl-3-methyl-5-hydroxy-6-methoxy-1,4-benzoquinol + 2 Phosphate + Nicotinamide adenine dinucleotide - reduced  (cytosol)

122. 2-octaprenyl-6-methoxyphenol hydroxylase
   2-Octaprenyl-6-methoxyphenol + 0.5 O2 -> 2-Octaprenyl-6-methoxy-1,4-benzoquinol  (cytosol)

123. 2-octaprenyl-6-methoxyphenol hydroxylase (anaerobic)
   2-Octaprenyl-6-methoxyphenol + 2 ATP C10H12N5O13P3 + 3 H2O + Nicotinamide adenine dinucleotide -> 2 ADP C10H12N5O10P2 + 3 H+ + 2-Octaprenyl-6-methoxy-1,4-benzoquinol + 2 Phosphate + Nicotinamide adenine dinucleotide - reduced  (cytosol)

124. Octaprenyl-hydroxybenzoate decarboxylase, EC 4.1.1.98
   3-Octaprenyl-4-hydroxybenzoate + H+ -> CO2 + 2-Octaprenylphenol  (cytosol)

125. 2-Octaprenylphenol hydroxylase
   2-Octaprenylphenol + 0.5 O2 -> 2-Octaprenyl-6-hydroxyphenol  (cytosol)

126. 3-Oxo-pimeloyl-[ACP] methyl ester reductase
   H+ + Nicotinamide adenine dinucleotide phosphate - reduced + 3-Oxo-pimeloyl-[acyl-carrier protein] methyl ester -> Nicotinamide adenine dinucleotide phosphate + 3-Hydroxypimeloyl-[acyl-carrier protein] methyl ester  (cytosol)

127. 3-Oxo-pimeloyl-[ACP] methyl ester dehydratase, EC 4.2.1.59
   3-Hydroxypimeloyl-[acyl-carrier protein] methyl ester -> Enoylpimeloyl-[acyl-carrier protein] methyl ester + H2O  (cytosol)

128. Enoylpimeloyl-[ACP] methyl ester reductase, EC 1.3.1.10
   Enoylpimeloyl-[acyl-carrier protein] methyl ester + H+ + Nicotinamide adenine dinucleotide phosphate - reduced -> Pimeloyl-[acyl-carrier protein] methyl ester + Nicotinamide adenine dinucleotide phosphate  (cytosol)

129. Pimeloyl-[ACP] methyl ester esterase, EC 3.1.1.85
   H2O + Pimeloyl-[acyl-carrier protein] methyl ester -> Pimeloyl-[acyl-carrier protein] + Methanol  (cytosol)

130. Pyridoxine 5'-phosphate synthase
   1-deoxy-D-xylulose 5-phosphate + Nicotinamide adenine dinucleotide + O-Phospho-4-hydroxy-L-threonine -> CO2 + H+ + 2 H2O + Phosphate + Pyridoxine 5'-phosphate + Nicotinamide adenine dinucleotide - reduced  (cytosol)

131. Pyridoxine 5'-phosphate oxidase (anaerboic
   Nicotinamide adenine dinucleotide + Pyridoxine 5'-phosphate -> H+ + Pyridoxal 5'-phosphate + Nicotinamide adenine dinucleotide - reduced  (cytosol)

132. Pyridoxine 5'-phosphate oxidase, EC 1.4.3.5
   O2 + Pyridoxine 5'-phosphate -> Hydrogen peroxide + Pyridoxal 5'-phosphate  (cytosol)

133. Pyridoxine 5-phosphate phosphatase, EC 3.1.3.74
   H2O + Pyridoxine 5'-phosphate -> Pyridoxine + Phosphate  (cytosol)

134. Pyridoxine kinase, EC 2.7.1.35
   ATP C10H12N5O13P3 + Pyridoxine -> ADP C10H12N5O10P2 + H+ + Pyridoxine 5'-phosphate  (cytosol)

135. Erythronate 4-phosphate (4per) dehydrogenase, EC 1.1.1.290
   4-Phospho-D-erythronate + Nicotinamide adenine dinucleotide <-> 2-Oxo-3-hydroxy-4-phosphobutanoate + H+ + Nicotinamide adenine dinucleotide - reduced  (cytosol)

136. Pyrimidine phosphatase, EC 3.1.3.-, 3.1.3.104
   5-Amino-6-(5'-phosphoribitylamino)uracil + H2O -> 4-(1-D-Ribitylamino)-5-aminouracil + Phosphate  (cytosol)

137. Porphobilinogen synthase, EC 4.2.1.24
   2 5-Amino-4-oxopentanoate -> H+ + 2 H2O + Porphobilinogen  (cytosol)

138. Phosphopantothenate-cysteine ligase, EC 6.3.2.5
   D-4'-Phosphopantothenate + CTP C9H12N3O14P3 + cys-L -> H+ + N-((R)-4-Phosphopantothenoyl)-L-cysteine + Diphosphate + CMP C9H12N3O8P  (cytosol)

139. Riboflavin kinase, EC 2.7.1.26
   ATP C10H12N5O13P3 + Riboflavin C17H20N4O6 -> ADP C10H12N5O10P2 + H+ + FMN C17H19N4O9P  (cytosol)

140. FMN adenylyltransferase, EC 2.7.7.2
   ATP C10H12N5O13P3 + FMN C17H19N4O9P + H+ -> Diphosphate + Flavin adenine dinucleotide oxidized  (cytosol)

141. FMN reductase, EC 1.5.1.-, 1.5.1.36, 1.5.1.39
   FMN C17H19N4O9P + H+ + Nicotinamide adenine dinucleotide - reduced -> Reduced FMN + Nicotinamide adenine dinucleotide  (cytosol)

142. FMN reductase, EC 1.5.1.-, 1.5.1.38, 1.5.1.39
   FMN C17H19N4O9P + H+ + Nicotinamide adenine dinucleotide phosphate - reduced -> Nicotinamide adenine dinucleotide phosphate + Reduced FMN  (cytosol)

143. SUF [4Fe-4S] Reduction
   Flavin adenine dinucleotide reduced + 2 H+ + sufbcd-2fe2s2 -> sufbcd-4fe4s + Flavin adenine dinucleotide oxidized  (cytosol)

144. SUF [4Fe-4S] Transfer
   4 H+ + sufbcd-4fe4s -> SufBCD scaffold complex + [4Fe-4S] iron-sulfur cluster  (cytosol)

145. 2-succinyl-5-enolpyruvyl-6-hydroxy-3-cyclohexene-1-carboxylate synthase, EC 2.2.1.9
   2-Oxoglutarate + H+ + Isochorismate -> CO2 + 2-succinyl-5-enolpyruvyl-6-hydroxy-3-cyclohexene-1-carboxylate  (cytosol)

146. S-Formylglutathione hydralase, EC 3.1.2.12
   S-Formylglutathione + H2O -> Reduced glutathione + H+ + Formate  (cytosol)

147. O-succinylbenzoate-CoA synthase, EC 4.2.1.113
   2-Succinyl-6-hydroxy-2,4-cyclohexadiene-1-carboxylate -> O-Succinylbenzoate + H2O  (cytosol)

148. O-succinylbenzoate-CoA ligase, EC 6.2.1.26
   ATP C10H12N5O13P3 + Coenzyme A + O-Succinylbenzoate -> O-Succinylbenzoyl-CoA + Diphosphate + AMP C10H12N5O7P  (cytosol)

149. 1,4-dihydroxy-2-napthoyl-CoA synthase
   H+ + O-Succinylbenzoyl-CoA -> H2O + 1,4-dihydroxy-2-napthoyl-CoA  (cytosol)

150. Thiamine kinase, EC 2.7.1.89
   ATP C10H12N5O13P3 + Thiamin -> ADP C10H12N5O10P2 + H+ + Thiamin monophosphate  (cytosol)

151. Triphosphoribosyl-dephospho-CoA synthase, EC 2.4.2.52
   ATP C10H12N5O13P3 + Dephospho-CoA -> 2'-(5''-triphosphoribosyl)-3'-dephospho-CoA + Adenine  (cytosol)

152. Tyrosine lyase, EC 4.1.99.19
   S-Adenosyl-L-methionine + Nicotinamide adenine dinucleotide phosphate - reduced + tyr-L -> Nicotinamide adenine dinucleotide phosphate + H+ + P-Cresol + dad-5 + Dehydroglycine + met-L  (cytosol)

153. Uroporphyrinogen-III synthase, EC 4.2.1.75
   Hydroxymethylbilane -> Uroporphyrinogen III + H2O  (cytosol)

154. Uroporphyrinogen methyltransferase, EC 2.1.1.107
   2 S-Adenosyl-L-methionine + Uroporphyrinogen III -> H+ + Dihydrosirohydrochlorin + 2 S-Adenosyl-L-homocysteine  (cytosol)

155. Sirohydrochlorin dehydrogenase (NAD), EC 1.3.1.76
   Dihydrosirohydrochlorin + Nicotinamide adenine dinucleotide -> H+ + Sirohydrochlorin + Nicotinamide adenine dinucleotide - reduced  (cytosol)

156. Uroporphyrinogen decarboxylase (uroporphyrinogen III), EC 4.1.1.37
   4 H+ + Uroporphyrinogen III -> Coproporphyrinogen III + 4 CO2  (cytosol)

157. Coproporphyrinogen oxidase (O2 required), EC 1.3.3.3
   Coproporphyrinogen III + 2 H+ + O2 -> 2 CO2 + 2 H2O + Protoporphyrinogen IX  (cytosol)

158. Protoporphyrinogen oxidase (aerobic), EC 1.3.3.4
   1.5 O2 + Protoporphyrinogen IX -> 3 H2O + Protoporphyrin  (cytosol)

159. Protoporphyrinogen oxidase (anaerobic), EC 1.3.3.4
   3 Fumarate + Protoporphyrinogen IX -> 3 Succinate + Protoporphyrin  (cytosol)

160. Oxygen Independent coproporphyrinogen-III oxidase, EC 1.3.98.3, 1.3.99.22
   2 S-Adenosyl-L-methionine + Coproporphyrinogen III -> 2 CO2 + 2 dad-5 + Protoporphyrinogen IX + 2 met-L  (cytosol)

Subsystem: Cofactor and Prosthetic Group Biosynthesis